Burkholderia.gladioli_10_model (LanCong07/maize): Xenobiotic tolerance
Organism: Burkholderia gladioli
9 reactions and 1 gene.
The model file names no subsystems; reactions are grouped by the subsystem or pathway that their identifiers have in BiGG, VMH, KEGG or MetaCyc, so a group may be only a fragment of its pathway.

reaction | equation | compartment | EC | gene rule | PMID
TNT nitroreductase 4 Hydroxylamino 2 6 dinitrotoluene | H+ + 2 NADH + 2 4 6 Trinitrotoluene -> 4 Hydroxylamino 2 6 dinitrotoluene + H2O + 2 NAD+ | cytosol | - | - | -
2 4 6 dinitrotoluene meisenheimer dihydrideTNT derived hydroxylamines condensation | 4 Hydroxylamino 2 6 dinitrotoluene + 2 4 6 trinitrotoluene Meisenheimer dihydride complex -> N N bis 3 5 dinitrotolyl amine + H2O + Nitrite | cytosol | - | none (spontaneous) | -
N N bis 3 5 dinitrotolyl  amine extrusion pump | N N bis 3 5 dinitrotolyl amine [cytosol] + H+ [periplasm] -> N N bis 3 5 dinitrotolyl amine [extracellular space] + H+ [cytosol] | several | - | bin1_SPAdes_re_assembly_contigs_fa_40 | -
TNT nitroreductase 2 Hydroxylamino 4 6 dinitrotoluene | H+ + 2 NADH + 2 4 6 Trinitrotoluene -> 2 Hydroxylamino 4 6 dinitrotoluene + H2O + 2 NAD+ | cytosol | - | - | -
2 4 6 dinitrotoluene meisenheimer dihydrideTNT derived hydroxylamines condensation | 2 Hydroxylamino 4 6 dinitrotoluene + 2 4 6 trinitrotoluene Meisenheimer dihydride complex -> N 2 methyl 3 5 dinitrophenyl 4 methyl 3 5 dinitroaniline + H2O + Nitrite | cytosol | - | none (spontaneous) | -
N  2 methyl 3 5 dinitrophenyl  4 methyl 3 5 dinitroaniline extrusion pump | N 2 methyl 3 5 dinitrophenyl 4 methyl 3 5 dinitroaniline [cytosol] + H+ [periplasm] -> N 2 methyl 3 5 dinitrophenyl 4 methyl 3 5 dinitroaniline [extracellular space] + H+ [cytosol] | several | - | bin1_SPAdes_re_assembly_contigs_fa_40 | -
TNT nitroreductase Meisenheimer monohydride complex forming | H+ + NADPH + 2 2 4 6 Trinitrotoluene -> NADP+ + 2 2 4 6 Trinitrotoluene Meisenheimer monohydride complex | cytosol | - | - | -
TNT nitroreductase Meisenheimer dihydride complex forming | H+ + NADPH + 2 2 4 6 Trinitrotoluene Meisenheimer monohydride complex -> NADP+ + 2 2 4 6 trinitrotoluene Meisenheimer dihydride complex | cytosol | - | - | -
2 4 6 trinitrotoluene extrusion pump | H+ [periplasm] + 2 4 6 Trinitrotoluene [cytosol] -> H+ [cytosol] + 2 4 6 Trinitrotoluene [extracellular space] | several | - | bin1_SPAdes_re_assembly_contigs_fa_40 | -